One subsystem of 1120926.3 (emmamglass/ProbioticsAndWomensHealth), a genome-scale metabolic model of Acinetobacter gerneri DSM 14967 = CIP 107464 = MTCC 9824: 27 reactions and 50 genes.
The model file names no subsystems; reactions are grouped by the subsystem or pathway that their identifiers have in BiGG, VMH, KEGG or MetaCyc, so a group may be only a fragment of its pathway.
Identifiers like miz:BAB75_22750 are KEGG genes, often of other species, which seem to stand in for this genome's matching genes.

1. 2,3-dihydroxybenzenesulfonate 2,3-dioxygenase, EC 1.13.11.2
   3-Sulfocatechol + H2O + O2 -> 2-Hydroxymuconate + 2 H+ + Sulfite  (cytosol)
   Genes: miz:BAB75_22750 or rot:FIV09_03495 or ntp:CRH09_07875 or ppz:H045_07765 or bho:D560_0155

2. 4-oxalocrotonate tautomerase, EC 5.3.2.-, 5.3.2.6
   2-Hydroxymuconate <-> 4-Oxalocrotonate  (cytosol)
   Genes: buo:BRPE64_BCDS04600

3. Benzene-1,2,4-triol:oxygen 1,2-oxidoreductase (decyclizing), EC 1.13.11.37
   O2 + Hydroxyquinol -> 3-Hydroxy-cis,cis-muconate + 2 H+  (cytosol)
   Genes: alc:OTEC02_08745

4. 2-Carboxy-2,5-dihydro-5-oxofuran-2-acetate lyase (decyclizing), EC 5.5.1.2
   4-Carboxymuconolactone -> 3-Carboxy-cis,cis-muconate + H+  (cytosol)
   Genes: aby:ABAYE1676

5. benzoate 1,2-dioxygenase, EC 1.14.12.10
   Benzoate + NADH + O2 + H+ -> cis-1,2-dihydroxybenzoate + NAD  (cytosol)
   Genes: phn:PAEH1_10150 or awu:BEN71_06065 or awu:BEN71_06055 or abc:ACICU_01191

6. (1R,6S)-1,6-Dihydroxycyclohexa-2,4-Diene-1-Carboxylate:Nad+ Oxidoreductase (Decarboxylating), EC 1.3.1.25
   cis-1,2-dihydroxybenzoate + NAD -> NADH + CO2 + Catechol  (cytosol)
   Genes: awu:BEN71_06045

7. Catechol:oxygen 2,3-oxidoreductase(decyclizing), EC 1.13.11.2
   Catechol + O2 -> 2-Hydroxymuconic semialdehyde + H+  (cytosol)
   Genes: miz:BAB75_22750 or rot:FIV09_03495 or ntp:CRH09_07875 or ppz:H045_07765 or bho:D560_0155

8. 2-Hydroxymuconate-Semialdehyde Formylhydrolase, EC 3.7.1.9
   H2O + 2-Hydroxymuconic semialdehyde -> Formate + H+ + Oxopent-4-enoate  (cytosol)
   Genes: achi:CDG60_02975

9. Catechol:oxygen 1,2-oxidoreductase(decyclizing), EC 1.13.11.1
   O2 + Catechol -> cis,cis-Muconate + 2 H+  (cytosol)
   Genes: agu:AS4_23660 or aber:BSR55_16055

10. 2,5-Dihydro-5-oxofuran-2-acetate lyase (decyclizing), EC 5.5.1.1
   H+ + cis,cis-Muconate <-> (+)-Muconolactone  (cytosol)
   Genes: achi:CDG60_14350

11. (S)-5-oxo-2,5-dihydrofuran-2-acetate delta3-delat2-isomerase, EC 5.3.3.4
   (+)-Muconolactone -> 3-oxoadipate-enol-lactone  (cytosol)
   Genes: aber:BSR55_16050

12. 4-Carboxymethylbut-3-en-4-olide enol-lactonohydrolase, EC 3.1.1.24
   3-oxoadipate-enol-lactone + H2O <-> 3-Oxoadipate + H+  (cytosol)
   Genes: awu:BEN71_05980 or pgq:FK545_10920 or cuh:BJN34_15130 or ajo:RZ95_12770 or samy:DB32_006170 or fpl:Ferp_0905 or acv:AMD27_07820

13. Succinyl-CoA:3-oxoadipate CoA-transferase, EC 2.8.3.6
   Succinyl-CoA + 3-Oxoadipate <-> 3-Oxoadipyl-CoA + Succinate  (cytosol)
   Genes: asj:AsACE_CH01479 or adv:DJ533_11845 or agu:AS4_15520 or aid:CTZ23_07090

14. 3-oxoadipate:NADP+ oxidoreductase, EC 1.3.1.32
   NADP + 3-Oxoadipate <-> NADPH + H+ + Maleylacetate  (cytosol)
   Genes: alc:OTEC02_08740

15. 3-oxoadipate:NAD+ oxidoreductase, EC 1.3.1.32
   3-Oxoadipate + NAD <-> Maleylacetate + NADH + H+  (cytosol)
   Genes: alc:OTEC02_08740

16. rxn03898, EC 1.14.12.10
   NADPH + O2 + H+ + Benzoate -> NADP + cis-1,2-dihydroxybenzoate  (cytosol)
   Genes: phn:PAEH1_10150 or awu:BEN71_06065 or awu:BEN71_06055 or abc:ACICU_01191

17. 3-hydroxybenzoate,NADH:oxygen oxidoreductase (6-hydroxylating), EC 1.14.13.24
   3-Hydroxybenzoate + NADH + O2 + H+ -> Gentisate + H2O + NAD  (cytosol)
   Genes: aei:AOY20_07145

18. 4-Carboxymuconolactone carboxy-lyase, EC 4.1.1.44
   H+ + 4-Carboxymuconolactone -> CO2 + 3-oxoadipate-enol-lactone  (cytosol)
   Genes: adv:DJ533_12365 or agu:AS4_11860 or acal:BUM88_12675 or ppu:PP_3648

19. rxn03864, EC 1.1.1.-
   2-Hydroxycyclohexane-1-carboxyl-CoA + NAD -> 2-Oxocyclohexane-1-carbonyl-CoA + NADH + H+  (cytosol)
   Genes: mche:BB28_06810

20. (S)-3-Hydroxybutanoyl-CoA:NADP+ oxidoreductase, EC 1.1.1.157
   NADPH + H+ + Acetoacetyl-CoA <-> NADP + (S)-3-Hydroxybutyryl-CoA  (cytosol)
   Genes: aei:AOY20_13460 or adv:DJ533_11655

21. 3-hydroxypimeloyl-CoA:NAD+ oxidoreductase, EC 1.1.1.259
   3-Hydroxypimelyl-CoA + NAD <-> 3-Ketopimelyl-CoA + NADH + H+  (cytosol)
   Genes: aug:URS_1387 or aber:BSR55_18085 or ngv:CDO52_07320 or cbw:RR42_s3042

22. dicarboxylate 3oxoacyl-coa thiolase (c7:0), EC 2.3.1.-
   CoA + 3-Ketopimelyl-CoA <-> Glutaryl-CoA + Acetyl-CoA  (cytosol)
   Genes: ano:RR32_16550 or awu:BEN71_05985

23. 2-Pyrone-4,6-dicarboxylate lactonohydrolase, EC 3.1.1.57
   H2O + 2-Pyrone-4,6-dicarboxylate <-> H+ + 4-Carboxy-2-hydroxyhexa-2,4-dienedioate  (cytosol)
   Genes: bmul:NP80_1640 or pfib:PI93_020295

24. 4-Hydroxy-4-Methyl-2-Oxoglutarate Pyruvate-Lyase (Pyruvate-Forming), EC 4.1.3.17
   Parapyruvate <-> 2 Pyruvate  (cytosol)
   Genes: mll:B1R94_23490

25. 4-Carboxy-4-Hydroxy-2-Oxoadipate Oxaloacetate-Lyase (Pyruvate-Forming), EC 4.1.3.17
   4-Carboxy-4-hydroxy-2-oxoadipate <-> Pyruvate + Oxaloacetate  (cytosol)
   Genes: mll:B1R94_23490

26. 4-Hydroxybenzoate,Nadph:Oxygen Oxidoreductase (3-Hydroxylating), EC 1.14.13.2, 1.14.13.33
   NADPH + O2 + H+ + 4-Hydroxybenzoate -> H2O + NADP + Protocatechuate  (cytosol)
   Genes: asol:BEN76_04835

27. Protocatechuate:oxygen 3,4-oxidoreductase (decyclizing), EC 1.13.11.3
   O2 + Protocatechuate -> 3-Carboxy-cis,cis-muconate + 2 H+  (cytosol)
   Genes: aug:URS_2755 or aug:URS_2754

Genes: miz:BAB75_22750, rot:FIV09_03495, ntp:CRH09_07875, ppz:H045_07765, bho:D560_0155, alc:OTEC02_08745, aby:ABAYE1676, aber:BSR55_16050, awu:BEN71_05980, pgq:FK545_10920, cuh:BJN34_15130, ajo:RZ95_12770, samy:DB32_006170, fpl:Ferp_0905, acv:AMD27_07820, asj:AsACE_CH01479, adv:DJ533_11845, agu:AS4_15520, aid:CTZ23_07090, phn:PAEH1_10150, awu:BEN71_06065, awu:BEN71_06055, abc:ACICU_01191, agu:AS4_23660, aber:BSR55_16055, aei:AOY20_07145, aug:URS_2755, aug:URS_2754, adv:DJ533_12365, agu:AS4_11860, acal:BUM88_12675, ppu:PP_3648, mche:BB28_06810, buo:BRPE64_BCDS04600, aei:AOY20_13460, adv:DJ533_11655, achi:CDG60_14350, aug:URS_1387, aber:BSR55_18085, ngv:CDO52_07320, cbw:RR42_s3042, ano:RR32_16550, awu:BEN71_05985, bmul:NP80_1640, pfib:PI93_020295, achi:CDG60_02975, alc:OTEC02_08740, awu:BEN71_06045, mll:B1R94_23490, asol:BEN76_04835

Subsystem: Benzoate degradation